O-glycan degradation in Helicobacter pylori Sat464
Subsystem of AGORA2 Helicobacter pylori Sat464, a genome-scale metabolic model of Helicobacter pylori Sat464, version 2.01. It holds 4 reactions and 1 gene.
Reactions are grouped by the subsystem they have in other AGORA2 strains.

1. GD1b synthase (GD1BS)
   CMP-N-acetyl-beta-neuraminate(2-) + ganglioside GM1 <=> CMP + GD1b + H+  (cytoplasm)
   Genes: HPSAT_RS04415

2. GD2 synthase (GD2S)
   N-Acetyl-D-galactosaminyl-1,4-beta-N-acetylneuraminyl-2,3-alpha-D- galactosyl-1,4-beta-D-glucosylceramide + CMP-N-acetyl-beta-neuraminate(2-) <=> CMP + GD2 + H+  (cytoplasm)
   Genes: HPSAT_RS04415

3. GQ1 synthase (GQ1S)
   CMP-N-acetyl-beta-neuraminate(2-) + GT1a <=> CMP + GQ1 + H+  (cytoplasm)
   Genes: HPSAT_RS04415

4. GT1b synthase (GT1BS)
   CMP-N-acetyl-beta-neuraminate(2-) + N-acetylneuraminosyl-D-galactosyl-N-acetyl-D-galactosaminyl-(N-acetylneuraminosyl)-D-galactosyl-D-glucosylceramide dianion <=> CMP + GT1b + H+  (cytoplasm)
   Genes: HPSAT_RS04415